One subsystem of Path2Models BMID000000141988, a genome-scale metabolic model of Variovorax paradoxus (strain EPS): 19 reactions and 28 genes.
The model assigns no subsystems; reactions are grouped by the KEGG pathway of their KEGG reaction, so a group may be only a fragment of its pathway. Arrows are two-way because the pipeline did not curate directions.

1. Acetyl-CoA:acetyl-CoA C-acetyltransferase, EC 2.3.1.16, 2.3.1.9
   CoA + acetoacetyl-CoA(4-) <=> 2 acetyl-CoA(4-)  (intracellular)
   Genes: Varpa_0733 or Varpa_0879 or Varpa_2110 or Varpa_3184 or Varpa_3867 or Varpa_5266 or Varpa_5373
   KEGG R00238

2. 1-Deoxy-D-xylulose-5-phosphate pyruvate-lyase (carboxylating), EC 2.2.1.7
   H(+) + pyruvate + D-glyceraldehyde 3-phosphate <=> CO(2) + 1-deoxy-D-xylulose 5-phosphate(2-)  (intracellular)
   Genes: Varpa_1726 or MetaCyc_GHGJ_1743_MONOMER
   KEGG R05636

3. 1-Deoxy-D-xylulose-5-phosphate isomeroreductase, EC 1.1.1.267
   H(+) + NADPH + 1-deoxy-D-xylulose 5-phosphate(2-) <=> 2-C-methyl-D-erythritol 4-phosphate(2-) + NADP(+)  (intracellular)
   Genes: Varpa_3321 or MetaCyc_GHGJ_3348_MONOMER
   KEGG R05688

4. CTP: 2-C-Methyl-D-erythritol 4-phosphate cytidylyltransferase, EC 2.7.7.60
   H(+) + diphosphate(3-) + 4-CDP-2-C-methyl-D-erythritol(2-) <=> H(+) + 2-C-methyl-D-erythritol 4-phosphate(2-) + CTP(3-)  (intracellular)
   Genes: Varpa_3343 or MetaCyc_GHGJ_3373_MONOMER
   KEGG R05633

5. dimethyallyl diphosphate:NADP+ oxidoreductase, EC 1.17.1.2
   Dimethylallyl diphosphate + H2O + NADP(+) <=> H(+) + NADPH + 1-hydroxy-2-methyl-2-(E)-butenyl 4-diphosphate  (intracellular)
   Genes: Varpa_4693 or MetaCyc_GHGJ_4744_MONOMER
   KEGG R07219

6. (E)-4-hydroxy-3-methylbut-2-en-1-yl-diphosphate:oxidized ferredoxin oxidoreductase (hydrating), EC 1.17.7.1
   H(+) + 2-C-methyl-D-erythritol 2,4-cyclic diphosphate(2-) + 2 reduced ferredoxin <=> 2 oxidized ferredoxin + H2O + 1-hydroxy-2-methyl-2-(E)-butenyl 4-diphosphate  (intracellular)
   Genes: Varpa_3703 or MetaCyc_GHGJ_3739_MONOMER
   KEGG R08689

7. R08210, EC 1.17.1.2
   Dimethylallyl diphosphate + H2O + NAD(+) <=> H(+) + NADH(2-) + 1-hydroxy-2-methyl-2-(E)-butenyl 4-diphosphate  (intracellular)
   Genes: Varpa_4693
   KEGG R08210

8. isopentenyl-diphosphate:NAD(P)+ oxidoreductase, EC 1.17.1.2
   H2O + NADP(+) + Isopentenyl diphosphate <=> H(+) + NADPH + 1-hydroxy-2-methyl-2-(E)-butenyl 4-diphosphate  (intracellular)
   Genes: Varpa_4693 or MetaCyc_GHGJ_4744_MONOMER
   KEGG R05884

9. isopentenyl-diphosphate:NAD+ oxidoreductase, EC 1.17.1.2
   H2O + NAD(+) + Isopentenyl diphosphate <=> H(+) + NADH(2-) + 1-hydroxy-2-methyl-2-(E)-butenyl 4-diphosphate  (intracellular)
   Genes: Varpa_4693
   KEGG R08209

10. (R)-Mevalonate:NAD+ oxidoreductase (CoA-acetylating), EC 1.1.1.88
   2 H(+) + 2 NADH(2-) + (3S)-3-hydroxy-3-methylglutaryl-CoA(5-) <=> CoA + (R)-mevalonate + 2 NAD(+)  (intracellular)
   Genes: Varpa_0083 or MetaCyc_GHGJ_83_MONOMER
   KEGG R02081

11. (R)-Mevalonate:NADP+ oxidoreductase (CoA acylating), EC 1.1.1.34
   2 H(+) + (3S)-3-hydroxy-3-methylglutaryl-CoA(5-) + 2 NADPH <=> CoA + (R)-mevalonate + 2 NADP(+)  (intracellular)
   Genes: Varpa_0083
   KEGG R02082

12. ATP:4-(Cytidine 5'-diphospho)-2-C-methyl-D-erythritol 2-phosphotransferase, EC 2.7.1.148
   H(+) + 4-CDP-2-C-methyl-D-erythritol 2-phosphate + ADP <=> 4-CDP-2-C-methyl-D-erythritol(2-) + ATP  (intracellular)
   Genes: Varpa_4997 or MetaCyc_GHGJ_5053_MONOMER
   KEGG R05634

13. 2-Phospho-4-(cytidine 5'-diphospho)-2-C-methyl-D-erythritol CMP-lyase (cyclizing), EC 4.6.1.12
   4-CDP-2-C-methyl-D-erythritol 2-phosphate <=> 2-C-methyl-D-erythritol 2,4-cyclic diphosphate(2-) + CMP  (intracellular)
   Genes: Varpa_3342 or MetaCyc_GHGJ_3372_MONOMER
   KEGG R05637

14. CAAX protease, EC 3.4.22.-, 3.4.24.84
   H2O + S-Farnesyl protein <=> a peptide + Protein C-terminal S-farnesyl-L-cysteine  (intracellular)
   Genes: Varpa_1638
   KEGG R09845

15. Isopentenyl-diphosphate delta3-delta2-isomerase, EC 5.3.3.2
   Dimethylallyl diphosphate <=> Isopentenyl diphosphate  (intracellular)
   KEGG R01123

16. GPPSYN-RXN, EC 2.5.1.1, 2.5.1.10, 2.5.1.29
   Dimethylallyl diphosphate + Isopentenyl diphosphate <=> Geranyl diphosphate + diphosphate(3-)  (intracellular)
   Genes: Varpa_1725
   KEGG R01658

17. Geranyl-diphosphate:isopentenyl-diphosphate geranyltrans-transferase, EC 2.5.1.1, 2.5.1.10, 2.5.1.29
   Geranyl diphosphate + Isopentenyl diphosphate <=> diphosphate(3-) + Farnesyl diphosphate  (intracellular)
   Genes: Varpa_1725
   KEGG R02003

18. (2E,6E)-farnesyl-diphosphate:isopentenyl-diphosphate cistransferase (adding 8 isopentenyl units), EC 2.5.1.31
   Farnesyl diphosphate + 8 Isopentenyl diphosphate <=> 8 diphosphate(3-) + Undecaprenyl diphosphate  (intracellular)
   Genes: Varpa_3323 or MetaCyc_GHGJ_3350_MONOMER
   KEGG R06447

19. (2E,6E)-farnesyl-diphosphate:isopentenyl-diphosphate farnesyltranstransferase (adding 5 isopentenyl units), EC 2.5.1.90
   Farnesyl diphosphate + 5 Isopentenyl diphosphate <=> 5 diphosphate(3-) + all-trans-Octaprenyl diphosphate  (intracellular)
   Genes: Varpa_4831
   KEGG R09248

Subsystem: Terpenoid backbone biosynthesis